One subsystem of AGORA2 Escherichia coli 5 2239, a genome-scale metabolic model of Escherichia coli 5 2239, version 2.01: 18 reactions and 25 genes.

- 5-hydroxy-L-tryptophan + proton -> Carbon dioxide + Serotonin in the cytosol. 5-Hydroxy-L-Tryptophan Decarboxy-Lyase (EC 4.1.1.28), encoded by BD27_RS26025 or WP_001005582.1.
- 5-hydroxykynurenine + proton -> 5-Hydroxykynurenamine + Carbon dioxide in the cytosol. 5-Hydroxykynurenamine Decarboxy-Lyase (EC 4.1.1.28), encoded by BD27_RS26025 or WP_001005582.1.
- 2 Acetyl-CoA <-> Acetoacetyl-CoA + Coenzyme A in the cytosol. Acetyl Coenzyme A C-Acetyltransferase (EC 2.3.1.9), encoded by (BD27_RS17265 or BD27_RS25390) or (WP_000656027.1 or BD27_RS25390 or BD27_RS17265 or BD27_RS19745).
- chorismate + L-glutamine -> anthranilate + L-glutamate + proton + Pyruvate in the cytosol. anthranilate synthase (EC 4.1.3.27), encoded by 1005452.3.2037_2_5.peg or 1005452.3.2038_1.peg.
- anthranilate + 5-Phospho-alpha-D-ribose 1-diphosphate -> Diphosphate + N-(5-Phospho-D-ribosyl)anthranilate in the cytosol. anthranilate phosphoribosyltransferase (EC 2.4.2.18), encoded by 1005452.3.2037_2_5.peg.
- N-(5-Phospho-D-ribosyl)anthranilate <-> 1-(2-Carboxyphenylamino)-1-deoxy-D-ribulose 5-phosphate in the cytosol. phosphoribosylanthranilate isomerase (EC 5.3.1.24), encoded by 1005452.3.2036_9_6.peg.
- 1-(2-Carboxyphenylamino)-1-deoxy-D-ribulose 5-phosphate + proton -> C-(3-Indolyl)-glycerol 3-phosphate + Carbon dioxide + Water in the cytosol. indole-3-glycerol-phosphate synthase (EC 4.1.1.48), encoded by 1005452.3.2036_9_6.peg.
- C-(3-Indolyl)-glycerol 3-phosphate + L-serine -> Glyceraldehyde 3-phosphate + Water + L-tryptophan in the cytosol. tryptophan synthase (indoleglycerol phosphate) (EC 4.2.1.20), encoded by 1005452.3.2034_10.peg or 1005452.3.2035_11.peg.
- C-(3-Indolyl)-glycerol 3-phosphate <-> Glyceraldehyde 3-phosphate + Indole in the cytosol. (1S,2R)-1-C-(indol-3-yl)glycerol 3-phosphate (EC 4.2.1.20), encoded by (BD27_RS11005 and BD27_RS11010) or BD27_RS03755.
- Indole + L-serine -> Water + L-tryptophan in the cytosol. tryptophan synthase (indole) (EC 4.2.1.122, 4.2.1.20), encoded by (BD27_RS11010 and BD27_RS11005) or BD27_RS03755.
- proton + L-tryptophan -> Carbon dioxide + Tryptamine in the cytosol. L-Tryptophan Decarboxy-Lyase (EC 4.1.1.28), encoded by BD27_RS26025 or WP_001005582.1.
- O2 + L-tryptophan -> Carbon dioxide + Water + Indole-3-acetamide in the cytosol. Tryptophan 2-monooxygenase (EC 1.13.12.3), no gene assigned.
- Water + L-tryptophan -> Indole + Ammonium + Pyruvate in the cytosol. Tryptophanase (L-tryptophan) irreversible, no gene assigned.
- chorismate + Ammonium -> anthranilate + Water + proton + Pyruvate in the cytosol. anthranilate synthase 2 (EC 4.1.3.27), encoded by (BD27_RS11025 and BD27_RS11020) or (WP_000052201.1 or BD27_RS03565).
- 5-(beta-Formylethyl)-4,6-dihydroxypicolinate + Water + Nicotinamide adenine dinucleotide phosphate <-> 5-(beta-Carboxyethyl)-4,6-dihydroxypicolinate + 2 proton + Nicotinamide adenine dinucleotide phosphate - reduced in the cytosol. 5-(2-Formylethyl)-4,6-dihydroxypicolinate: NADP+ Oxidoreductase, encoded by BD27_RS22760 or WP_000799956.1.
- 5-(beta-Formylethyl)-4,6-dihydroxypicolinate + Water + Nicotinamide adenine dinucleotide <-> 5-(beta-Carboxyethyl)-4,6-dihydroxypicolinate + 2 proton + Nicotinamide adenine dinucleotide - reduced in the cytosol. 5-(2-Formylethyl)-4,6-dihydroxypicolinate: NAD+ Oxidoreductase, encoded by WP_000799956.1 or BD27_RS22760.
- 2 3-hydroxyanthranilate + 4 O2 -> Cinnavalininate + 2 Hydrogen peroxide + 4 proton + 2 superoxide in the cytosol. Catalase (EC 1.11.1.6), encoded by BD27_RS13760 or BD27_RS08160 or BD27_RS25955 or WP_000488340.1.
- cis,cis-2-amino-3-(3-oxoprop-1-enyl)but-2-enedioate + proton -> 2-aminomuconate 6-semialdehyde(1-) + Carbon dioxide in the cytosol. Picolinic Acid Decarboxylase (EC 4.1.1.45), encoded by WP_001301499.1.

Subsystem: Tryptophan metabolism